A KEGG organism pathway
Organism: Geobacillus thermoleovorans CCB_US3_UF5 (Prokaryotes > Bacteria > Bacilli > Geobacillus)
Projected from a reference pathway through KEGG orthologs, so not all of it need apply to this organism.
Only part of this genome's gene assignments is listed here.

Genes:
- GTCCBUS3UF5_3630: DNA ligase [K01972; EC 6.5.1.2]
- GTCCBUS3UF5_30890: DNA polymerase III alpha subunit [K02337; EC 2.7.7.7]
- GTCCBUS3UF5_20: DNA polymerase III subunit beta [K02338; EC 2.7.7.7]
- GTCCBUS3UF5_28320: DNA polymerase III, delta subunit [K02340; EC 2.7.7.7]
- GTCCBUS3UF5_290: DNA polymerase III, delta prime subunit [K02341; EC 2.7.7.7]
- GTCCBUS3UF5_16930: Exonuclease RNase T and DNA polymerase III [K02342; EC 2.7.7.7]
- GTCCBUS3UF5_200: DNA polymerase III (Gamma and tau subunits) [K02343; EC 2.7.7.7]
- GTCCBUS3UF5_35730: Single-stranded DNA-binding protein [K03111]
- GTCCBUS3UF5_38980: Single-stranded DNA-binding protein [K03111]
- GTCCBUS3UF5_15030: DNA mismatch repair protein mutS [K03555]
- GTCCBUS3UF5_15040: DNA mismatch repair protein mutL [K03572]
- GTCCBUS3UF5_27050: Exodeoxyribonuclease 7 large subunit [K03601; EC 3.1.11.6]
- GTCCBUS3UF5_27040: Exodeoxyribonuclease 7 small subunit [K03602; EC 3.1.11.6]
- GTCCBUS3UF5_3620: ATP-dependent DNA helicase PcrA [K03657; EC 5.6.2.4]
- GTCCBUS3UF5_14500: DNA polymerase III, alpha subunit [K03763; EC 2.7.7.7]
- GTCCBUS3UF5_30300: hypothetical protein [K07456]
- GTCCBUS3UF5_29040: Single-stranded-DNA-specific exonuclease recJ [K07462; EC 3.1.-.-]
- GTCCBUS3UF5_6570: Single-stranded-DNA-specific exonuclease RecJ [K07462; EC 3.1.-.-]

The pathway described above: Mismatch repair - Geobacillus thermoleovorans CCB_US3_UF5
KEGG pathway gte03430
Class: Genetic Information Processing > Replication and repair
